One subsystem of BiGGr 544404_4, a genome-scale metabolic model of Escherichia coli O157:H7 str. TW14359 (genome 544404.4): 268 reactions and 9 genes (part 1 of 2).
The model file names no subsystems; reactions are grouped by the subsystem or pathway that their identifiers have in BiGG, VMH, KEGG or MetaCyc, so a group may be only a fragment of its pathway.

1. meso-2,6-Diaminoheptanedioate transport via diffusion (extracellular to periplasm)
   meso-2,6-diaminopimelic acid dizwitterion [extracellular space] <=> meso-2,6-diaminopimelic acid dizwitterion [periplasm]
   Genes: HGFPPMCE_00269 or HGFPPMCE_01023 or HGFPPMCE_01855 or HGFPPMCE_03087

2. 3-hydroxycinnamic acid transport via diffusion (extracellular to periplasm)
   trans-3-coumarate [extracellular space] <=> trans-3-coumarate [periplasm]
   Genes: HGFPPMCE_00269 or HGFPPMCE_01023 or HGFPPMCE_01855 or HGFPPMCE_03087

3. 3-(3-hydroxyphenyl)propionate transport via diffusion (extracellular to periplasm)
   3-(3-hydroxyphenyl)propanoate [extracellular space] <=> 3-(3-hydroxyphenyl)propanoate [periplasm]
   Genes: HGFPPMCE_01023 or HGFPPMCE_01855 or HGFPPMCE_03087 or HGFPPMCE_00269

4. Acetate transport via diffusion (extracellular to periplasm)
   acetate [extracellular space] <=> acetate [periplasm]
   Genes: HGFPPMCE_00269 or HGFPPMCE_01023 or HGFPPMCE_01855 or HGFPPMCE_03087

5. acetaldehyde transport via diffusion (extracellular to periplasm)
   acetaldehyde [extracellular space] <=> acetaldehyde [periplasm]
   Genes: HGFPPMCE_00269 or HGFPPMCE_01023 or HGFPPMCE_01855 or HGFPPMCE_03087

6. N-acetyl-D-mannosamine transport via diffusion (extracellular to periplasm)
   N-acetyl-D-mannosamine [extracellular space] <=> N-acetyl-D-mannosamine [periplasm]
   Genes: HGFPPMCE_03087 or HGFPPMCE_00269 or HGFPPMCE_01023 or HGFPPMCE_01855

7. L-glutamate transport via diffusion (extracellular to periplasm)
   L-glutamate(1-) [extracellular space] <=> L-glutamate(1-) [periplasm]
   Genes: HGFPPMCE_00269 or HGFPPMCE_01023 or HGFPPMCE_01855 or HGFPPMCE_03087

8. Glycine transport via diffusion (extracellular to periplasm)
   glycine [extracellular space] <=> glycine [periplasm]
   Genes: HGFPPMCE_00269 or HGFPPMCE_01023 or HGFPPMCE_01855 or HGFPPMCE_03087

9. Glyceraldehyde transport via diffusion (extracellular to periplasm)
   D-glyceraldehyde [extracellular space] <=> D-glyceraldehyde [periplasm]
   Genes: HGFPPMCE_00269 or HGFPPMCE_01023 or HGFPPMCE_01855 or HGFPPMCE_03087

10. Glycine betaine transport via diffusion (extracellular to periplasm)
   glycine betaine [extracellular space] <=> glycine betaine [periplasm]
   Genes: HGFPPMCE_00269 or HGFPPMCE_01023 or HGFPPMCE_01855 or HGFPPMCE_03087

11. glycerol transport via diffusion (extracellular to periplasm)
   glycerol [extracellular space] <=> glycerol [periplasm]
   Genes: HGFPPMCE_00269 or HGFPPMCE_01023 or HGFPPMCE_01855 or HGFPPMCE_03087

12. Glycerol-3-phosphate transport via diffusion (extracellular to periplasm)
   sn-glycerol 3-phosphate(2-) [extracellular space] <=> sn-glycerol 3-phosphate(2-) [periplasm]
   Genes: HGFPPMCE_00269 or HGFPPMCE_01023 or HGFPPMCE_01855 or HGFPPMCE_03087

13. glycolate transport via diffusion (extracellular to periplasm)
   glycolate [extracellular space] <=> glycolate [periplasm]
   Genes: HGFPPMCE_00269 or HGFPPMCE_01023 or HGFPPMCE_01855 or HGFPPMCE_03087

14. GTP transport via diffusion (extracellular to periplasm)
   GTP(4-) [extracellular space] <=> GTP(4-) [periplasm]
   Genes: HGFPPMCE_01855 or HGFPPMCE_03087 or HGFPPMCE_00269 or HGFPPMCE_01023

15. proton transport via diffusion (extracellular to periplasm)
   hydron [extracellular space] <=> hydron [periplasm]
   Genes: HGFPPMCE_00269 or HGFPPMCE_01023 or HGFPPMCE_01855 or HGFPPMCE_03087

16. hydrogen transport via diffusion (extracellular to periplasm)
   dihydrogen [extracellular space] <=> dihydrogen [periplasm]
   Genes: HGFPPMCE_00269 or HGFPPMCE_01023 or HGFPPMCE_01855 or HGFPPMCE_03087

17. H2O transport via diffusion (extracellular to periplasm)
   H2O [extracellular space] <=> H2O [periplasm]
   Genes: HGFPPMCE_04926 or HGFPPMCE_01825 or HGFPPMCE_01052 or HGFPPMCE_03087 or HGFPPMCE_00269 or HGFPPMCE_01855 or HGFPPMCE_01023

18. 1,5-Diaminopentane transport via diffusion (extracellular to periplasm)
   cadaverine(2+) [extracellular space] <=> cadaverine(2+) [periplasm]
   Genes: HGFPPMCE_00269 or HGFPPMCE_01023 or HGFPPMCE_01855 or HGFPPMCE_03087

19. (S)-Propane-1,2-diol transport via diffusion (extracellular to periplasm)
   (S)-propane-1,2-diol [extracellular space] <=> (S)-propane-1,2-diol [periplasm]
   Genes: HGFPPMCE_00269 or HGFPPMCE_01023 or HGFPPMCE_01855 or HGFPPMCE_03087

20. 2-dehydro-3-deoxy-D-gluconate transport via diffusion (extracellular to periplasm)
   2-dehydro-3-deoxy-D-gluconate [extracellular space] <=> 2-dehydro-3-deoxy-D-gluconate [periplasm]
   Genes: HGFPPMCE_00269 or HGFPPMCE_01023 or HGFPPMCE_01855 or HGFPPMCE_03087

21. D-galacturonate transport via diffusion (extracellular to periplasm)
   aldehydo-D-galacturonate [extracellular space] <=> aldehydo-D-galacturonate [periplasm]
   Genes: HGFPPMCE_00269 or HGFPPMCE_01023 or HGFPPMCE_01855 or HGFPPMCE_03087

22. D-galactose transport via diffusion (extracellular to periplasm)
   alpha-D-galactose [extracellular space] <=> alpha-D-galactose [periplasm]
   Genes: HGFPPMCE_00269 or HGFPPMCE_01023 or HGFPPMCE_01855 or HGFPPMCE_03087

23. D-galactarte transport via diffusion (extracellular to periplasm)
   galactarate(2-) [extracellular space] <=> galactarate(2-) [periplasm]
   Genes: HGFPPMCE_00269 or HGFPPMCE_01023 or HGFPPMCE_01855 or HGFPPMCE_03087

24. D-galactonate transport via diffusion (extracellular to periplasm)
   D-galactonate [extracellular space] <=> D-galactonate [periplasm]
   Genes: HGFPPMCE_00269 or HGFPPMCE_01023 or HGFPPMCE_01855 or HGFPPMCE_03087

25. Galactitol transport via diffusion (extracellular to periplasm)
   galactitol [extracellular space] <=> galactitol [periplasm]
   Genes: HGFPPMCE_00269 or HGFPPMCE_01023 or HGFPPMCE_01855 or HGFPPMCE_03087

26. D-glucosamine transport via diffusion (extracellular to periplasm)
   2-ammonio-2-deoxy-D-glucopyranose [extracellular space] <=> 2-ammonio-2-deoxy-D-glucopyranose [periplasm]
   Genes: HGFPPMCE_00269 or HGFPPMCE_01023 or HGFPPMCE_01855 or HGFPPMCE_03087

27. gamma-butyrobetaine transport via diffusion (extracellular to periplasm)
   4-(trimethylammonio)butanoate [extracellular space] <=> 4-(trimethylammonio)butanoate [periplasm]
   Genes: HGFPPMCE_00269 or HGFPPMCE_01023 or HGFPPMCE_01855 or HGFPPMCE_03087

28. Indole transport via diffusion (extracellular to periplasm)
   3H-indole [extracellular space] <=> 3H-indole [periplasm]
   Genes: HGFPPMCE_00269 or HGFPPMCE_01023 or HGFPPMCE_01855 or HGFPPMCE_03087

29. L-lactate transport via diffusion (extracellular to periplasm)
   (S)-lactate [extracellular space] <=> (S)-lactate [periplasm]
   Genes: HGFPPMCE_01023 or HGFPPMCE_01855 or HGFPPMCE_03087 or HGFPPMCE_00269

30. L-histidine transport via diffusion (extracellular to periplasm)
   L-histidine zwitterion [extracellular space] <=> L-histidine zwitterion [periplasm]
   Genes: HGFPPMCE_00269 or HGFPPMCE_01023 or HGFPPMCE_01855 or HGFPPMCE_03087

31. Hexanoate transport via diffusion (extracellular to periplasm)
   hexanoate [extracellular space] <=> hexanoate [periplasm]
   Genes: HGFPPMCE_00269 or HGFPPMCE_01023 or HGFPPMCE_01855 or HGFPPMCE_03087

32. Hypoxanthine transport via diffusion (extracellular to periplasm)
   hypoxanthine [extracellular space] <=> hypoxanthine [periplasm]
   Genes: HGFPPMCE_03087 or HGFPPMCE_00269 or HGFPPMCE_01023 or HGFPPMCE_01855

33. L-idonate transport via diffusion (extracellular to periplasm)
   L-idonate [extracellular space] <=> L-idonate [periplasm]
   Genes: HGFPPMCE_00269 or HGFPPMCE_01023 or HGFPPMCE_01855 or HGFPPMCE_03087

34. L-isoleucine transport via diffusion (extracellular to periplasm)
   L-isoleucine zwitterion [extracellular space] <=> L-isoleucine zwitterion [periplasm]
   Genes: HGFPPMCE_00269 or HGFPPMCE_01023 or HGFPPMCE_01855 or HGFPPMCE_03087

35. inositol transport via diffusion (extracellular to periplasm)
   myo-inositol [extracellular space] <=> myo-inositol [periplasm]
   Genes: HGFPPMCE_00269 or HGFPPMCE_01023 or HGFPPMCE_01855 or HGFPPMCE_03087

36. potassium transport via diffusion (extracellular to periplasm)
   potassium(1+) [extracellular space] <=> potassium(1+) [periplasm]
   Genes: HGFPPMCE_00269 or HGFPPMCE_01023 or HGFPPMCE_01855 or HGFPPMCE_03087

37. D-glucarate transport via diffusion (extracellular to periplasm)
   D-glucarate(2-) [extracellular space] <=> D-glucarate(2-) [periplasm]
   Genes: HGFPPMCE_00269 or HGFPPMCE_01023 or HGFPPMCE_01855 or HGFPPMCE_03087

38. D-gluconate transport via diffusion (extracellular to periplasm)
   D-gluconate [extracellular space] <=> D-gluconate [periplasm]
   Genes: HGFPPMCE_00269 or HGFPPMCE_01023 or HGFPPMCE_01855 or HGFPPMCE_03087

39. D-glucuronat transport via diffusion (extracellular to periplasm)
   D-glucopyranuronate [extracellular space] <=> D-glucopyranuronate [periplasm]
   Genes: HGFPPMCE_00269 or HGFPPMCE_01023 or HGFPPMCE_01855 or HGFPPMCE_03087

40. L-glutamine transport via diffusion (extracellular to periplasm)
   L-glutamine [extracellular space] <=> L-glutamine [periplasm]
   Genes: HGFPPMCE_01023 or HGFPPMCE_01855 or HGFPPMCE_03087 or HGFPPMCE_00269

41. oxygen transport via diffusion (extracellular to periplasm)
   dioxygen [extracellular space] <=> dioxygen [periplasm]
   Genes: HGFPPMCE_00269 or HGFPPMCE_01023 or HGFPPMCE_01855 or HGFPPMCE_03087

42. Octanoate transport via diffusion (extracellular to periplasm)
   octanoate [extracellular space] <=> octanoate [periplasm]
   Genes: HGFPPMCE_00269 or HGFPPMCE_01023 or HGFPPMCE_01855 or HGFPPMCE_03087

43. D-lactate transport via diffusion (extracellular to periplasm)
   (R)-lactate [extracellular space] <=> (R)-lactate [periplasm]
   Genes: HGFPPMCE_00269 or HGFPPMCE_01023 or HGFPPMCE_01855 or HGFPPMCE_03087

44. ornithine transport via diffusion (extracellular to periplasm)
   L-ornithinium(1+) [extracellular space] <=> L-ornithinium(1+) [periplasm]
   Genes: HGFPPMCE_00269 or HGFPPMCE_01023 or HGFPPMCE_01855 or HGFPPMCE_03087

45. fructoselysine transporter via diffusion (extracellular)
   fructosyllysine(1+) [extracellular space] <=> fructosyllysine(1+) [periplasm]
   Genes: HGFPPMCE_00269 or HGFPPMCE_01023 or HGFPPMCE_01855 or HGFPPMCE_03087

46. glucose transport via diffusion (extracellular to periplasm)
   D-glucopyranose [extracellular space] => D-glucopyranose [periplasm]
   Genes: HGFPPMCE_05108

47. L-aspartate transport via diffusion (extracellular to periplasm)
   L-aspartate(1-) [extracellular space] <=> L-aspartate(1-) [periplasm]
   Genes: HGFPPMCE_00269 or HGFPPMCE_01023 or HGFPPMCE_01855 or HGFPPMCE_03087

48. L-phenylalanine transport via diffusion (extracellular to periplasm)
   L-phenylalanine zwitterion [extracellular space] <=> L-phenylalanine zwitterion [periplasm]
   Genes: HGFPPMCE_00269 or HGFPPMCE_01023 or HGFPPMCE_01855 or HGFPPMCE_03087

49. phosphate transport via diffusion (extracellular to periplasm)
   phosphate [extracellular space] <=> phosphate [periplasm]
   Genes: HGFPPMCE_00269 or HGFPPMCE_01023 or HGFPPMCE_01855 or HGFPPMCE_03087

50. L-rhamnose transport via diffusion (extracellular to periplasm)
   L-rhamnopyranose [extracellular space] <=> L-rhamnopyranose [periplasm]
   Genes: HGFPPMCE_00269 or HGFPPMCE_03087 or HGFPPMCE_01023 or HGFPPMCE_01855

51. Lactose transport via diffusion (extracellular to periplasm)
   lactose [extracellular space] <=> lactose [periplasm]
   Genes: HGFPPMCE_00269 or HGFPPMCE_01023 or HGFPPMCE_01855 or HGFPPMCE_03087

52. L-leucine transport via diffusion (extracellular to periplasm)
   L-leucine zwitterion [extracellular space] <=> L-leucine zwitterion [periplasm]
   Genes: HGFPPMCE_00269 or HGFPPMCE_01023 or HGFPPMCE_01855 or HGFPPMCE_03087

53. L-lysine transport via diffusion (extracellular to periplasm)
   L-lysinium(1+) [extracellular space] <=> L-lysinium(1+) [periplasm]
   Genes: HGFPPMCE_00269 or HGFPPMCE_01023 or HGFPPMCE_01855 or HGFPPMCE_03087

54. L-Lyxose transport via diffusion (extracellular to periplasm)
   L-lyxopyranose [extracellular space] <=> L-lyxopyranose [periplasm]
   Genes: HGFPPMCE_00269 or HGFPPMCE_01023 or HGFPPMCE_01855 or HGFPPMCE_03087

55. D-mannose transport via diffusion (extracellular to periplasm)
   D-mannopyranose [extracellular space] <=> D-mannopyranose [periplasm]
   Genes: HGFPPMCE_00269 or HGFPPMCE_01023 or HGFPPMCE_01855 or HGFPPMCE_03087

56. Mannose 6-phosphate transport via diffusion (extracellular to periplasm)
   alpha-D-mannose 6-phosphate(2-) [extracellular space] <=> alpha-D-mannose 6-phosphate(2-) [periplasm]
   Genes: HGFPPMCE_03087 or HGFPPMCE_00269 or HGFPPMCE_01023 or HGFPPMCE_01855

57. melibiose transport via diffusion (extracellular to periplasm)
   melibiose [extracellular space] <=> melibiose [periplasm]
   Genes: HGFPPMCE_00269 or HGFPPMCE_01023 or HGFPPMCE_01855 or HGFPPMCE_03087

58. Dimethyl sulfoxide transport via diffusion (extracellular to periplasm)
   dimethyl sulfoxide [extracellular space] <=> dimethyl sulfoxide [periplasm]
   Genes: HGFPPMCE_00269 or HGFPPMCE_01023 or HGFPPMCE_01855 or HGFPPMCE_03087

59. D-fructose transport via diffusion (extracellular to periplasm)
   beta-D-fructofuranose [extracellular space] <=> beta-D-fructofuranose [periplasm]
   Genes: HGFPPMCE_00269 or HGFPPMCE_01023 or HGFPPMCE_01855 or HGFPPMCE_03087

60. L-fucose transport via diffusion (extracellular to periplasm)
   alpha-L-fucose [extracellular space] <=> alpha-L-fucose [periplasm]
   Genes: HGFPPMCE_00269 or HGFPPMCE_01023 or HGFPPMCE_01855 or HGFPPMCE_03087

61. Fumarate transport via diffusion (extracellular to periplasm)
   fumarate(2-) [extracellular space] <=> fumarate(2-) [periplasm]
   Genes: HGFPPMCE_00269 or HGFPPMCE_01023 or HGFPPMCE_01855 or HGFPPMCE_03087

62. iron (II) transport via diffusion (extracellular to periplasm)
   iron(2+) [extracellular space] <=> iron(2+) [periplasm]
   Genes: HGFPPMCE_01855 or HGFPPMCE_03087 or HGFPPMCE_00269 or HGFPPMCE_01023

63. NMN transport via diffusion (extracellular to periplasm)
   NMN(-) [extracellular space] <=> NMN(-) [periplasm]
   Genes: HGFPPMCE_00269 or HGFPPMCE_01023 or HGFPPMCE_01855 or HGFPPMCE_03087

64. nitrite transport via diffusion (extracellular to periplasm)
   nitrite [extracellular space] <=> nitrite [periplasm]
   Genes: HGFPPMCE_00269 or HGFPPMCE_01023 or HGFPPMCE_01855 or HGFPPMCE_03087

65. 23cAMP transport via diffusion (extracellular to periplasm)
   2',3'-cyclic AMP(1-) [extracellular space] <=> 2',3'-cyclic AMP(1-) [periplasm]
   Genes: HGFPPMCE_00269 or HGFPPMCE_01023 or HGFPPMCE_01855 or HGFPPMCE_03087

66. 23cCMP transport via diffusion (extracellular to periplasm)
   2',3'-cyclic CMP(1-) [extracellular space] <=> 2',3'-cyclic CMP(1-) [periplasm]
   Genes: HGFPPMCE_00269 or HGFPPMCE_01023 or HGFPPMCE_01855 or HGFPPMCE_03087

67. 23cUMP transport via diffusion (extracellular to periplasm)
   2',3'-cyclic UMP(1-) [extracellular space] <=> 2',3'-cyclic UMP(1-) [periplasm]
   Genes: HGFPPMCE_00269 or HGFPPMCE_01023 or HGFPPMCE_01855 or HGFPPMCE_03087

68. 23cGMP transport via diffusion (extracellular to periplasm)
   2',3'-cyclic GMP(1-) [extracellular space] <=> 2',3'-cyclic GMP(1-) [periplasm]
   Genes: HGFPPMCE_00269 or HGFPPMCE_01023 or HGFPPMCE_01855 or HGFPPMCE_03087

69. 3AMP transport via diffusion (extracellular to periplasm)
   3'-AMP(2-) [extracellular space] <=> 3'-AMP(2-) [periplasm]
   Genes: HGFPPMCE_00269 or HGFPPMCE_01023 or HGFPPMCE_01855 or HGFPPMCE_03087

70. 3CMP transport via diffusion (extracellular to periplasm)
   3'-CMP(2-) [extracellular space] <=> 3'-CMP(2-) [periplasm]
   Genes: HGFPPMCE_00269 or HGFPPMCE_01023 or HGFPPMCE_01855 or HGFPPMCE_03087

71. GDP transport via diffusion (extracellular to periplasm)
   GDP(3-) [extracellular space] <=> GDP(3-) [periplasm]
   Genes: HGFPPMCE_01023 or HGFPPMCE_01855 or HGFPPMCE_03087 or HGFPPMCE_00269

72. Trimethylamine transport via diffusion (extracellular to periplasm)
   trimethylammonium [extracellular space] <=> trimethylammonium [periplasm]
   Genes: HGFPPMCE_00269 or HGFPPMCE_01023 or HGFPPMCE_01855 or HGFPPMCE_03087

73. Trimethylamine N-oxide transport via diffusion (extracellular to periplasm)
   trimethylamine N-oxide [extracellular space] <=> trimethylamine N-oxide [periplasm]
   Genes: HGFPPMCE_00269 or HGFPPMCE_01023 or HGFPPMCE_01855 or HGFPPMCE_03087

74. trehalose transport via diffusion (extracellular to periplasm)
   alpha,alpha-trehalose [extracellular space] <=> alpha,alpha-trehalose [periplasm]
   Genes: HGFPPMCE_00269 or HGFPPMCE_01023 or HGFPPMCE_01855 or HGFPPMCE_03087

75. L-tryptophan transport via diffusion (extracellular to periplasm)
   L-tryptophan zwitterion [extracellular space] <=> L-tryptophan zwitterion [periplasm]
   Genes: HGFPPMCE_00269 or HGFPPMCE_01023 or HGFPPMCE_01855 or HGFPPMCE_03087

76. Pantothenate transport via diffusion (extracellular to periplasm)
   (R)-pantothenate [extracellular space] <=> (R)-pantothenate [periplasm]
   Genes: HGFPPMCE_00269 or HGFPPMCE_01023 or HGFPPMCE_01855 or HGFPPMCE_03087

77. L-tyrosine transport via diffusion (extracellular to periplasm)
   L-tyrosine [extracellular space] <=> L-tyrosine [periplasm]
   Genes: HGFPPMCE_00269 or HGFPPMCE_01023 or HGFPPMCE_01855 or HGFPPMCE_03087

78. uracil transport via diffusion (extracellular to periplasm)
   uracil [extracellular space] <=> uracil [periplasm]
   Genes: HGFPPMCE_00269 or HGFPPMCE_01023 or HGFPPMCE_01855 or HGFPPMCE_03087

79. Urea transport via diffusion (extracellular to periplasm)
   carbamimidic acid [extracellular space] <=> carbamimidic acid [periplasm]
   Genes: HGFPPMCE_00269 or HGFPPMCE_01023 or HGFPPMCE_01855 or HGFPPMCE_03087

80. ethanesulfonate transport via diffusion (extracellular to periplasm)
   ethanesulfonate [extracellular space] <=> ethanesulfonate [periplasm]
   Genes: HGFPPMCE_00269 or HGFPPMCE_01023 or HGFPPMCE_01855 or HGFPPMCE_03087

81. butanesulfonate transport via diffusion (extracellular to periplasm)
   butane-1-sulfonate [extracellular space] <=> butane-1-sulfonate [periplasm]
   Genes: HGFPPMCE_00269 or HGFPPMCE_01023 or HGFPPMCE_01855 or HGFPPMCE_03087

82. lipoate transport via diffusion (extracellular to periplasm)
   (R)-lipoic acid [extracellular space] <=> (R)-lipoic acid [periplasm]
   Genes: HGFPPMCE_01855 or HGFPPMCE_03087 or HGFPPMCE_01023 or HGFPPMCE_00269

83. L-valine transport via diffusion (extracellular to periplasm)
   L-valine zwitterion [extracellular space] <=> L-valine zwitterion [periplasm]
   Genes: HGFPPMCE_00269 or HGFPPMCE_01023 or HGFPPMCE_01855 or HGFPPMCE_03087

84. xanthine transport via diffusion (extracellular to periplasm)
   7H-xanthine [extracellular space] <=> 7H-xanthine [periplasm]
   Genes: HGFPPMCE_00269 or HGFPPMCE_01023 or HGFPPMCE_01855 or HGFPPMCE_03087

85. D-xylose transport via diffusion (extracellular to periplasm)
   D-xylopyranose [extracellular space] <=> D-xylopyranose [periplasm]
   Genes: HGFPPMCE_00269 or HGFPPMCE_01023 or HGFPPMCE_01855 or HGFPPMCE_03087

86. 3-phenylpropionate transport via diffusion (extracellular to periplasm)
   3-phenylpropionate [extracellular space] <=> 3-phenylpropionate [periplasm]
   Genes: HGFPPMCE_00269 or HGFPPMCE_01023 or HGFPPMCE_01855 or HGFPPMCE_03087

87. 4-aminobutyrate transport via diffusion (extracellular to periplasm)
   gamma-aminobutyric acid [extracellular space] <=> gamma-aminobutyric acid [periplasm]
   Genes: HGFPPMCE_00269 or HGFPPMCE_01023 or HGFPPMCE_01855 or HGFPPMCE_03087

88. Phosphonate transport via diffusion (extracellular to periplasm)
   hydrogenphosphite [extracellular space] <=> hydrogenphosphite [periplasm]
   Genes: HGFPPMCE_00269 or HGFPPMCE_01023 or HGFPPMCE_01855 or HGFPPMCE_03087

89. beta D-galactose transport via diffusion (extracellular to periplasm)
   beta-D-galactose [extracellular space] <=> beta-D-galactose [periplasm]
   Genes: HGFPPMCE_03087 or HGFPPMCE_00269 or HGFPPMCE_01023 or HGFPPMCE_01855

90. putrescine transport via diffusion (extracellular to periplasm)
   1,4-butanediammonium [extracellular space] <=> 1,4-butanediammonium [periplasm]
   Genes: HGFPPMCE_00269 or HGFPPMCE_01023 or HGFPPMCE_01855 or HGFPPMCE_03087

91. pyruvate transport via diffusion (extracellular to periplasm)
   pyruvate [extracellular space] <=> pyruvate [periplasm]
   Genes: HGFPPMCE_00269 or HGFPPMCE_01023 or HGFPPMCE_01855 or HGFPPMCE_03087

92. sulfoaceate transport via diffusion (extracellular to periplasm)
   sulfonatoacetate [extracellular space] <=> sulfonatoacetate [periplasm]
   Genes: HGFPPMCE_01855 or HGFPPMCE_03087 or HGFPPMCE_00269 or HGFPPMCE_01023

93. D-serine transport via diffusion (extracellular to periplasm)
   D-serine [extracellular space] <=> D-serine [periplasm]
   Genes: HGFPPMCE_00269 or HGFPPMCE_01023 or HGFPPMCE_01855 or HGFPPMCE_03087

94. L-serine transport via diffusion (extracellular to periplasm)
   L-serine [extracellular space] <=> L-serine [periplasm]
   Genes: HGFPPMCE_00269 or HGFPPMCE_01023 or HGFPPMCE_01855 or HGFPPMCE_03087

95. nitric oxide transport via diffusion (extracellular to periplasm)
   nitric oxide [extracellular space] <=> nitric oxide [periplasm]
   Genes: HGFPPMCE_00269 or HGFPPMCE_01023 or HGFPPMCE_01855 or HGFPPMCE_03087

96. nitrious oxide transport via diffusion (extracellular to periplasm)
   dinitrogen oxide [extracellular space] <=> dinitrogen oxide [periplasm]
   Genes: HGFPPMCE_00269 or HGFPPMCE_01023 or HGFPPMCE_01855 or HGFPPMCE_03087

97. phenethylamine transport via diffusion (extracellular to periplasm)
   2-phenylethanaminium [extracellular space] <=> 2-phenylethanaminium [periplasm]
   Genes: HGFPPMCE_00269 or HGFPPMCE_01023 or HGFPPMCE_01855 or HGFPPMCE_03087

98. phenethylacetaldehyde transport via diffusion (extracellular to periplasm)
   phenylacetaldehyde [extracellular space] <=> phenylacetaldehyde [periplasm]
   Genes: HGFPPMCE_00269 or HGFPPMCE_01023 or HGFPPMCE_01855 or HGFPPMCE_03087

99. N-acetyl-D-galactosamine 1-phosphate transport via diffusion (extracellular to periplasm)
   N-acetyl-alpha-D-galactosamine 1-phosphate(2-) [extracellular space] <=> N-acetyl-alpha-D-galactosamine 1-phosphate(2-) [periplasm]
   Genes: HGFPPMCE_00269 or HGFPPMCE_01023 or HGFPPMCE_01855 or HGFPPMCE_03087

100. N-acetyl-D-galactosamine transport via diffusion (extracellular to periplasm)
   N-acetyl-alpha-D-galactosamine [extracellular space] <=> N-acetyl-alpha-D-galactosamine [periplasm]
   Genes: HGFPPMCE_00269 or HGFPPMCE_01023 or HGFPPMCE_01855 or HGFPPMCE_03087

101. D-glucuronate 1-phosphate transport via diffusion (extracellular to periplasm)
   1-phosphonato-alpha-D-glucuronate(3-) [extracellular space] <=> 1-phosphonato-alpha-D-glucuronate(3-) [periplasm]
   Genes: HGFPPMCE_00269 or HGFPPMCE_01023 or HGFPPMCE_01855 or HGFPPMCE_03087

102. UDP-D-glucuronate transport via diffusion (extracellular to periplasm)
   UDP-alpha-D-glucuronate(3-) [extracellular space] <=> UDP-alpha-D-glucuronate(3-) [periplasm]
   Genes: HGFPPMCE_00269 or HGFPPMCE_01023 or HGFPPMCE_01855 or HGFPPMCE_03087

103. isethionate transport via diffusion (extracellular to periplasm)
   isethionate [extracellular space] <=> isethionate [periplasm]
   Genes: HGFPPMCE_00269 or HGFPPMCE_01023 or HGFPPMCE_01855 or HGFPPMCE_03087

104. UDPglucose transport via diffusion (extracellular to periplasm)
   UDP-alpha-D-glucose(2-) [extracellular space] <=> UDP-alpha-D-glucose(2-) [periplasm]
   Genes: HGFPPMCE_00269 or HGFPPMCE_01023 or HGFPPMCE_01855 or HGFPPMCE_03087

105. UDPgalactose transport via diffusion (extracellular to periplasm)
   UDP-alpha-D-galactose(2-) [extracellular space] <=> UDP-alpha-D-galactose(2-) [periplasm]
   Genes: HGFPPMCE_01023 or HGFPPMCE_01855 or HGFPPMCE_03087 or HGFPPMCE_00269

106. N-acetyl-D-glucosamine 1-phosphate transport via diffusion (extracellular to periplasm)
   N-acetyl-alpha-D-glucosamine 1-phosphate(2-) [extracellular space] <=> N-acetyl-alpha-D-glucosamine 1-phosphate(2-) [periplasm]
   Genes: HGFPPMCE_00269 or HGFPPMCE_01023 or HGFPPMCE_01855 or HGFPPMCE_03087

107. UDP-N-acetyl-D-glucosamine transport via diffusion (extracellular to periplasm)
   UDP-N-acetyl-alpha-D-glucosamine(2-) [extracellular space] <=> UDP-N-acetyl-alpha-D-glucosamine(2-) [periplasm]
   Genes: HGFPPMCE_00269 or HGFPPMCE_01023 or HGFPPMCE_01855 or HGFPPMCE_03087

108. UDP-N-acetyl-D-galactosamine transport via diffusion (extracellular to periplasm)
   UDP-N-acetyl-alpha-D-galactosamine(2-) [extracellular space] <=> UDP-N-acetyl-alpha-D-galactosamine(2-) [periplasm]
   Genes: HGFPPMCE_00269 or HGFPPMCE_01023 or HGFPPMCE_01855 or HGFPPMCE_03087

109. Cyanide transport via diffusion (extracellular to periplasm)
   hydrogen cyanide [extracellular space] <=> hydrogen cyanide [periplasm]
   Genes: HGFPPMCE_00269 or HGFPPMCE_01023 or HGFPPMCE_01855 or HGFPPMCE_03087

110. sulfite transport via diffusion (extracellular to periplasm)
   sulfite [extracellular space] <=> sulfite [periplasm]
   Genes: HGFPPMCE_00269 or HGFPPMCE_01023 or HGFPPMCE_01855 or HGFPPMCE_03087

111. Thiocyanate transport via diffusion (extracellular to periplasm)
   thiocyanate [extracellular space] <=> thiocyanate [periplasm]
   Genes: HGFPPMCE_00269 or HGFPPMCE_01023 or HGFPPMCE_01855 or HGFPPMCE_03087

112. L-methionine S-oxide diffusion (extracellular)
   L-methionine (S)-S-oxide [extracellular space] <=> L-methionine (S)-S-oxide [periplasm]
   Genes: HGFPPMCE_00269 or HGFPPMCE_01023 or HGFPPMCE_01855 or HGFPPMCE_03087

113. L-methionine R-oxide diffusion (extracellular)
   L-methionine (R)-S-oxide [extracellular space] <=> L-methionine (R)-S-oxide [periplasm]
   Genes: HGFPPMCE_00269 or HGFPPMCE_01023 or HGFPPMCE_01855 or HGFPPMCE_03087

114. 3UMP transport via diffusion (extracellular to periplasm)
   3'-UMP(2-) [extracellular space] <=> 3'-UMP(2-) [periplasm]
   Genes: HGFPPMCE_00269 or HGFPPMCE_01023 or HGFPPMCE_01855 or HGFPPMCE_03087

115. methanesulfonate transport via diffusion (extracellular to periplasm)
   methanesulfonate [extracellular space] <=> methanesulfonate [periplasm]
   Genes: HGFPPMCE_00269 or HGFPPMCE_01023 or HGFPPMCE_01855 or HGFPPMCE_03087

116. 3GMP transport via diffusion (extracellular to periplasm)
   guanosine 3'-monophosphate(2-) [extracellular space] <=> guanosine 3'-monophosphate(2-) [periplasm]
   Genes: HGFPPMCE_00269 or HGFPPMCE_01023 or HGFPPMCE_01855 or HGFPPMCE_03087

117. sulfate transport via diffusion (extracellular to periplasm)
   sulfate [extracellular space] <=> sulfate [periplasm]
   Genes: HGFPPMCE_00269 or HGFPPMCE_01023 or HGFPPMCE_01855 or HGFPPMCE_03087

118. dopamine transport via diffusion (extracellular to periplasm)
   dopaminium(1+) [extracellular space] <=> dopaminium(1+) [periplasm]
   Genes: HGFPPMCE_00269 or HGFPPMCE_01023 or HGFPPMCE_01855 or HGFPPMCE_03087

119. 4-hydroxyphenylacetaldehyde transport via diffusion (extracellular to periplasm)
   (4-hydroxyphenyl)acetaldehyde [extracellular space] <=> (4-hydroxyphenyl)acetaldehyde [periplasm]
   Genes: HGFPPMCE_00269 or HGFPPMCE_01023 or HGFPPMCE_01855 or HGFPPMCE_03087

120. spermidine transport via diffusion (extracellular to periplasm)
   spermidine(3+) [extracellular space] <=> spermidine(3+) [periplasm]
   Genes: HGFPPMCE_03087 or HGFPPMCE_00269 or HGFPPMCE_01023 or HGFPPMCE_01855

121. ethanolamine transport via diffusion (extracellular)
   ethanolaminium(1+) [extracellular space] <=> ethanolaminium(1+) [periplasm]
   Genes: HGFPPMCE_00269 or HGFPPMCE_01023 or HGFPPMCE_01855 or HGFPPMCE_03087

122. glycerophosphserine transport via diffusion (extracellular to periplasm)
   sn-glycero-3-phosphoserine(1-) [extracellular space] <=> sn-glycero-3-phosphoserine(1-) [periplasm]
   Genes: HGFPPMCE_00269 or HGFPPMCE_01023 or HGFPPMCE_01855 or HGFPPMCE_03087

123. succinate transport via diffusion (extracellular to periplasm)
   succinate(2-) [extracellular space] <=> succinate(2-) [periplasm]
   Genes: HGFPPMCE_00269 or HGFPPMCE_01023 or HGFPPMCE_01855 or HGFPPMCE_03087

124. sucrose transport transport via diffusion (extracellular to periplasm)
   sucrose [extracellular space] <=> sucrose [periplasm]
   Genes: HGFPPMCE_00269 or HGFPPMCE_01023 or HGFPPMCE_01855 or HGFPPMCE_03087

125. Glycerol-2-phosphate transport via diffusion (extracellular to periplasm)
   glycerol 2-phosphate(2-) [extracellular space] <=> glycerol 2-phosphate(2-) [periplasm]
   Genes: HGFPPMCE_00269 or HGFPPMCE_01023 or HGFPPMCE_01855 or HGFPPMCE_03087

126. phospho-L-serine transport via diffusion (extracellular to periplasm)
   O-phosphonato-L-serine(2-) [extracellular space] <=> O-phosphonato-L-serine(2-) [periplasm]
   Genes: HGFPPMCE_00269 or HGFPPMCE_01023 or HGFPPMCE_01855 or HGFPPMCE_03087

127. Tartrate transport via diffusion (extracellular to periplasm)
   L-tartrate(2-) [extracellular space] <=> L-tartrate(2-) [periplasm]
   Genes: HGFPPMCE_00269 or HGFPPMCE_01023 or HGFPPMCE_01855 or HGFPPMCE_03087

128. Ribose 5-phosphate transport via diffusion (extracellular to periplasm)
   D-ribofuranose 5-phosphate(2-) [extracellular space] <=> D-ribofuranose 5-phosphate(2-) [periplasm]
   Genes: HGFPPMCE_00269 or HGFPPMCE_01023 or HGFPPMCE_01855 or HGFPPMCE_03087

129. phospho-L-threonine transport via diffusion (extracellular to periplasm)
   O-phosphonato-L-threonine(2-) [extracellular space] <=> O-phosphonato-L-threonine(2-) [periplasm]
   Genes: HGFPPMCE_00269 or HGFPPMCE_01023 or HGFPPMCE_01855 or HGFPPMCE_03087

130. phopho-L-tyrosine transport via diffusion (extracellular to periplasm)
   O(4)-phosphonatotyrosine(2-) [extracellular space] <=> O(4)-phosphonatotyrosine(2-) [periplasm]
   Genes: HGFPPMCE_00269 or HGFPPMCE_01023 or HGFPPMCE_01855 or HGFPPMCE_03087

131. taurine transport via diffusion (extracellular to periplasm)
   taurine [extracellular space] <=> taurine [periplasm]
   Genes: HGFPPMCE_00269 or HGFPPMCE_01023 or HGFPPMCE_01855 or HGFPPMCE_03087

132. L-threonine transport via diffusion (extracellular to periplasm)
   L-threonine zwitterion [extracellular space] <=> L-threonine zwitterion [periplasm]
   Genes: HGFPPMCE_00269 or HGFPPMCE_01023 or HGFPPMCE_01855 or HGFPPMCE_03087

133. thymidine transport via diffusion (extracellular to periplasm)
   thymidine [extracellular space] <=> thymidine [periplasm]
   Genes: HGFPPMCE_00269 or HGFPPMCE_01023 or HGFPPMCE_01855 or HGFPPMCE_03087

134. citrate transport via diffusion (extracellular to periplasm)
   citrate(3-) [extracellular space] <=> citrate(3-) [periplasm]
   Genes: HGFPPMCE_00269 or HGFPPMCE_01023 or HGFPPMCE_01855 or HGFPPMCE_03087

Subsystem: Transport, Outer Membrane Porin